Biosynthesis of nucleotide sugars - Rhodobiaceae bacterium SMS8
KEGG pathway rbs01250
Organism: Rhodobiaceae bacterium SMS8 (Prokaryotes > Bacteria > Alphaproteobacteria > unclassified Rhodobiaceae)
Derived from the reference map by orthology, which does not show that the pathway is active here.
Only part of this genome's gene assignments is listed here.
Class: Pathway map

[UDP-MurNAc biosynthesis, Fru-6P => UDP-MurNAc (module M00995, complete in this genome)]
(1) D-Fructose 6-phosphate => D-Glucosamine 6-phosphate. L-Glutamine + D-Fructose 6-phosphate <=> L-Glutamate + D-Glucosamine 6-phosphate (R00768, EC 2.6.1.16). Catalysed by glutamine---fructose-6-phosphate transaminase (isomerizing): nodM (RHODOSMS8_01051).
(2) D-Glucosamine 6-phosphate => alpha-D-Glucosamine 1-phosphate. alpha-D-Glucosamine 1-phosphate <=> D-Glucosamine 6-phosphate (R02060, EC 5.4.2.10). Catalysed by phosphoglucosamine mutase: glmM (RHODOSMS8_02196).
(3) alpha-D-Glucosamine 1-phosphate => N-Acetyl-alpha-D-glucosamine 1-phosphate. Acetyl-CoA + alpha-D-Glucosamine 1-phosphate <=> CoA + N-Acetyl-alpha-D-glucosamine 1-phosphate (R05332, EC 2.3.1.157). Catalysed by bifunctional UDP-N-acetylglucosamine pyrophosphorylase / glucosamine-1-phosphate N-acetyltransferase: glmU (RHODOSMS8_01052).
(4) N-Acetyl-alpha-D-glucosamine 1-phosphate => UDP-N-acetyl-alpha-D-glucosamine. UTP + N-Acetyl-alpha-D-glucosamine 1-phosphate <=> Diphosphate + UDP-N-acetyl-alpha-D-glucosamine (R00416, EC 2.7.7.23). Catalysed by bifunctional UDP-N-acetylglucosamine pyrophosphorylase / glucosamine-1-phosphate N-acetyltransferase: glmU.
(5) UDP-N-acetyl-alpha-D-glucosamine => UDP-N-acetyl-3-(1-carboxyvinyl)-D-glucosamine. Phosphoenolpyruvate + UDP-N-acetyl-alpha-D-glucosamine <=> UDP-N-acetyl-3-(1-carboxyvinyl)-D-glucosamine + Orthophosphate (R00660, EC 2.5.1.7). Catalysed by UDP-N-acetylglucosamine 1-carboxyvinyltransferase: murA (RHODOSMS8_03795).
(6) UDP-N-acetyl-3-(1-carboxyvinyl)-D-glucosamine => UDP-N-acetylmuramate. UDP-N-acetylmuramate + NAD+ <=> UDP-N-acetyl-3-(1-carboxyvinyl)-D-glucosamine + NADH + H+ (R03191, EC 1.3.1.98). Catalysed by UDP-N-acetylmuramate dehydrogenase: murB (RHODOSMS8_01894). Alternatively: UDP-N-acetylmuramate + NADP+ <=> UDP-N-acetyl-3-(1-carboxyvinyl)-D-glucosamine + NADPH + H+ (R03192, EC 1.3.1.98). Catalysed by UDP-N-acetylmuramate dehydrogenase: murB.

[UDP-Glc biosynthesis, Glc => UDP-Glc (module M00549, complete in this genome)]
(1) alpha-D-Glucose => alpha-D-Glucose 6-phosphate. ATP + alpha-D-Glucose <=> ADP + alpha-D-Glucose 6-phosphate (R01786, EC 2.7.1.2). Catalysed by glucokinase: glk (RHODOSMS8_03598).
(2) alpha-D-Glucose 6-phosphate => D-Glucose 1-phosphate. D-Glucose 1-phosphate <=> alpha-D-Glucose 6-phosphate (R00959, EC 5.4.2.2). Catalysed by phosphomannomutase / phosphoglucomutase: algC (RHODOSMS8_00570).
(3) D-Glucose 1-phosphate => UDP-glucose. UTP + D-Glucose 1-phosphate <=> Diphosphate + UDP-glucose (R00289, EC 2.7.7.9). Catalysed by UTP--glucose-1-phosphate uridylyltransferase: gtaB (RHODOSMS8_02375).

[GDP-Man biosynthesis, Fru-6P => GDP-Man (module M01000, complete in this genome)]
(1) D-Fructose 6-phosphate <=> D-Mannose 6-phosphate. D-Mannose 6-phosphate <=> D-Fructose 6-phosphate (R00772, EC 5.3.1.8). Catalysed by mannose-1-phosphate guanylyltransferase / mannose-6-phosphate isomerase: algA (RHODOSMS8_02374).
(2) D-Mannose 6-phosphate <=> D-Mannose 1-phosphate (R01818, EC 5.4.2.8). Catalysed by phosphomannomutase / phosphoglucomutase: algC.
(3) D-Mannose 1-phosphate => GDP-mannose. GTP + D-Mannose 1-phosphate <=> Diphosphate + GDP-mannose (R00885, EC 2.7.7.13). Catalysed by mannose-1-phosphate guanylyltransferase / mannose-6-phosphate isomerase: algA.

[UDP-Gal biosynthesis, Gal => UDP-Gal (module M00554, complete in this genome)]
(1) alpha-D-Galactose => alpha-D-Galactose 1-phosphate. ATP + alpha-D-Galactose <=> ADP + alpha-D-Galactose 1-phosphate (R01092, EC 2.7.1.6). Catalysed by galactokinase: galK (RHODOSMS8_00082).
(2) alpha-D-Galactose 1-phosphate => UDP-alpha-D-galactose. UDP-glucose + alpha-D-Galactose 1-phosphate <=> D-Glucose 1-phosphate + UDP-alpha-D-galactose (R00955, EC 2.7.7.12). Catalysed by UDPglucose--hexose-1-phosphate uridylyltransferase: galT (RHODOSMS8_00081).

[UDP-ManNAcA biosynthesis, UDP-GlcNAc => UDP-ManNAcA (module M01014, complete in this genome)]
(1) UDP-N-acetyl-alpha-D-glucosamine <=> UDP-N-acetyl-D-mannosamine (R00420, EC 5.1.3.14). Catalysed by UDP-N-acetylglucosamine 2-epimerase (non-hydrolysing): wecB (RHODOSMS8_03379).
(2) UDP-N-acetyl-D-mannosamine => UDP-N-acetyl-D-mannosaminouronate. UDP-N-acetyl-D-mannosamine + 2 NAD+ + H2O <=> UDP-N-acetyl-D-mannosaminouronate + 2 NADH + 2 H+ (R03317, EC 1.1.1.336). Catalysed by UDP-N-acetyl-D-mannosaminuronic acid dehydrogenase: wecC (RHODOSMS8_03378).

[UDP-ManNAc3NAcA biosynthesis, UDP-GlcNAc => UDP-ManNAc3NAcA (module M01035, partly present)]
(1) UDP-N-acetyl-alpha-D-glucosamine => UDP-N-acetyl-2-amino-2-deoxy-D-glucuronate. UDP-N-acetyl-alpha-D-glucosamine + 2 NAD+ + H2O <=> UDP-N-acetyl-2-amino-2-deoxy-D-glucuronate + 2 NADH + 2 H+ (R00421, EC 1.1.1.136). Catalysed by UDP-N-acetyl-D-glucosamine dehydrogenase: wbpA (RHODOSMS8_00379).
(2) UDP-N-acetyl-2-amino-2-deoxy-D-glucuronate => UDP-2-acetamido-2-deoxy-alpha-D-ribo-hex-3-uluronate. Reaction R10140.
(3) UDP-2-acetamido-2-deoxy-alpha-D-ribo-hex-3-uluronate => UDP-2-acetamido-3-amino-2,3-dideoxy-alpha-D-glucuronate. UDP-2-acetamido-2-deoxy-alpha-D-ribo-hex-3-uluronate + L-Glutamate <=> UDP-2-acetamido-3-amino-2,3-dideoxy-alpha-D-glucuronate + 2-Oxoglutarate (R10141, EC 2.6.1.98). Catalysed by UDP-2-acetamido-2-deoxy-ribo-hexuluronate aminotransferase: wbpE (RHODOSMS8_00382).
(4) UDP-2-acetamido-3-amino-2,3-dideoxy-alpha-D-glucuronate => UDP-2,3-diacetamido-2,3-dideoxy-alpha-D-glucuronate. Acetyl-CoA + UDP-2-acetamido-3-amino-2,3-dideoxy-alpha-D-glucuronate <=> CoA + UDP-2,3-diacetamido-2,3-dideoxy-alpha-D-glucuronate (R10100, EC 2.3.1.201). Catalysed by UDP-2-acetamido-3-amino-2,3-dideoxy-glucuronate N-acetyltransferase: wbpD (RHODOSMS8_00381).
(5) UDP-2,3-diacetamido-2,3-dideoxy-alpha-D-glucuronate <=> UDP-2,3-diacetamido-2,3-dideoxy-alpha-D-mannuronate (R09600, EC 5.1.3.23). Catalysed by UDP-GlcNAc3NAcA epimerase: wbpI (RHODOSMS8_00383).

[CMP-KDO biosynthesis, ribulose-5P => CMP-KDO (module M00063, partly present)]
(1) D-Ribulose 5-phosphate => D-Arabinose 5-phosphate. D-Arabinose 5-phosphate <=> D-Ribulose 5-phosphate (R01530, EC 5.3.1.13). Catalysed by arabinose-5-phosphate isomerase: kdsD (RHODOSMS8_02377).
(2) D-Arabinose 5-phosphate => 3-Deoxy-D-manno-octulosonate 8-phosphate. 3-Deoxy-D-manno-octulosonate 8-phosphate + Orthophosphate <=> Phosphoenolpyruvate + D-Arabinose 5-phosphate + H2O (R03254, EC 2.5.1.55). Catalysed by 2-dehydro-3-deoxyphosphooctonate aldolase (KDO 8-P synthase): kdsA (RHODOSMS8_03194).
(3) 3-Deoxy-D-manno-octulosonate 8-phosphate => 3-Deoxy-D-manno-octulosonate. Reaction R03350.
(4) 3-Deoxy-D-manno-octulosonate => CMP-3-deoxy-D-manno-octulosonate. CTP + 3-Deoxy-D-manno-octulosonate <=> Diphosphate + CMP-3-deoxy-D-manno-octulosonate (R03351, EC 2.7.7.38). Catalysed by 3-deoxy-manno-octulosonate cytidylyltransferase (CMP-KDO synthetase): kdsB (RHODOSMS8_03565).

[CDP-Abe biosynthesis, Glc-1P => CDP-Abe (module M01030, partly present)]
(1) D-Glucose 1-phosphate => CDP-glucose. CTP + D-Glucose 1-phosphate <=> Diphosphate + CDP-glucose (R00956, EC 2.7.7.33). Catalysed by glucose-1-phosphate cytidylyltransferase: rfbF (RHODOSMS8_00397).
(2) CDP-glucose => CDP-4-dehydro-6-deoxy-D-glucose. CDP-glucose <=> CDP-4-dehydro-6-deoxy-D-glucose + H2O (R02426, EC 4.2.1.45). Catalysed by CDP-glucose 4,6-dehydratase: rfbG (RHODOSMS8_00396).
(3) CDP-4-dehydro-6-deoxy-D-glucose => CDP-4-dehydro-3,6-dideoxy-D-glucose. Reaction R03391 or R03392.
(4) CDP-4-dehydro-3,6-dideoxy-D-glucose => CDP-abequose. Reaction R08711.

[dTDP-6-deoxy-L-Tal biosynthesis, Glc-1P => dTDP-6-deoxy-L-Tal (module M01022, partly present)]
(1) D-Glucose 1-phosphate => dTDP-glucose. Reaction R02328.
(2) dTDP-glucose => dTDP-4-oxo-6-deoxy-D-glucose. dTDP-glucose <=> dTDP-4-oxo-6-deoxy-D-glucose + H2O (R06513, EC 4.2.1.46). Catalysed by dTDP-glucose 4,6-dehydratase: strE (RHODOSMS8_00387).
(3) dTDP-4-oxo-6-deoxy-D-glucose <=> dTDP-4-dehydro-beta-L-rhamnose (R06514, EC 5.1.3.13). Catalysed by dTDP-4-dehydrorhamnose 3,5-epimerase: strM (RHODOSMS8_00395).
(4) dTDP-4-dehydro-beta-L-rhamnose => dTDP-6-deoxy-beta-L-talose. Reaction R10190 or R02776.

[UDP-MurNAc biosynthesis, anhMurNAc => UDP-MurNAc (module M00996, partly present)]
(1) 1,6-Anhydro-N-acetyl-beta-muramate => N-Acetylmuramic acid 6-phosphate. ATP + 1,6-Anhydro-N-acetyl-beta-muramate + H2O <=> ADP + N-Acetylmuramic acid 6-phosphate (R12755, EC 2.7.1.170). Catalysed by anhydro-N-acetylmuramic acid kinase: anmK (RHODOSMS8_00777).
(2) N-Acetylmuramic acid 6-phosphate => N-Acetylmuramate. Reaction R11785.
(3) N-Acetylmuramate => N-Acetylmuramic acid alpha-1-phosphate. Reaction R11024.
(4) N-Acetylmuramic acid alpha-1-phosphate => UDP-N-acetylmuramate. N-Acetylmuramic acid alpha-1-phosphate + UTP <=> UDP-N-acetylmuramate + Diphosphate (R11025, EC 2.7.7.99). Catalysed by N-acetyl-alpha-D-muramate 1-phosphate uridylyltransferase: hddC (RHODOSMS8_03333).

[Further reactions]
  GDP-mannose => GDP-4-dehydro-6-deoxy-D-mannose. GDP-mannose <=> GDP-4-dehydro-6-deoxy-D-mannose + H2O (R00888, EC 4.2.1.47). Catalysed by GDPmannose 4,6-dehydratase: gmd (RHODOSMS8_03428).
  UDP-glucose => UDP-glucuronate. UDP-glucose + H2O + 2 NAD+ <=> UDP-glucuronate + 2 NADH + 2 H+ (R00286, EC 1.1.1.22). Catalysed by UDPglucose 6-dehydrogenase: rkpK (RHODOSMS8_03299).
  N,N'-Diacetyllegionaminate => CMP-N,N'-diacetyllegionaminate. CTP + N,N'-Diacetyllegionaminate <=> CMP-N,N'-diacetyllegionaminate + Diphosphate (R10182, EC 2.7.7.82). Catalysed by CMP-N,N'-diacetyllegionaminic acid synthase: legF (RHODOSMS8_01664).
  UDP-glucose <=> UDP-alpha-D-galactose (R00291, EC 5.1.3.2). Catalysed by UDP-glucose 4-epimerase: galE (RHODOSMS8_01054).
  alpha-D-Glucose 6-phosphate <=> D-Fructose 6-phosphate (R13199, EC 5.3.1.9). Catalysed by glucose-6-phosphate isomerase: pgi (RHODOSMS8_00164).
  D-Fructose => D-Fructose 6-phosphate. ATP + D-Fructose <=> ADP + D-Fructose 6-phosphate (R00760, EC 2.7.1.4). Catalysed by fructokinase: mak (RHODOSMS8_01346).

[Modules complete in this genome]
  UDP-Glc biosynthesis, Glc => UDP-Glc (M00549)
  UDP-Gal biosynthesis, Gal => UDP-Gal (M00554)
  UDP-GlcNAc biosynthesis, prokaryotes, Fru-6P => UDP-GlcNAc (M00909)
  UDP-MurNAc biosynthesis, Fru-6P => UDP-MurNAc (M00995)
  UDP-ManNAcA biosynthesis, UDP-GlcNAc => UDP-ManNAcA (M01014)
  GDP-Man biosynthesis, Fru-6P => GDP-Man (M01000)
